B_producta (DriesClose/Validation-PaRMMoSaHN): pyruvate fermentation to acetone
Organism: an organism or community that the file does not name
5 reactions and 12 genes.

- 2 Acetyl-CoA <=> CoA + Acetoacetyl-CoA in the cytosol. Acetyl-CoA:acetyl-CoA C-acetyltransferase (EC 2.3.1.16, 2.3.1.9), encoded by OCPOBL_18985.
- Acetyl-CoA + Butyryl-CoA <=> CoA + 3-Oxohexanoyl-CoA in the cytosol. butanoyl-CoA:acetyl-CoA C-butanoyltransferase (EC 2.3.1.9, 2.3.1.16), encoded by OCPOBL_18985.
- H+ + CO2 + Acetyl-CoA + 2 Reducedferredoxin <=> Pyruvate + CoA + 2 Oxidizedferredoxin in the cytosol. pyruvate ferredoxin oxidoreductase (EC 1.2.7.1, 1.2.7.2), encoded by OCPOBL_25175.
- 2 H+ + Pyruvate + FMN + CoA => CO2 + Acetyl-CoA + FMNH2 in the cytosol. PDH2 (EC 1.2.7.1, 1.2.7.2), encoded by OCPOBL_25175.
- CoA + 2-Oxobutyrate + 2 Oxidizedferredoxin => H+ + CO2 + Propionyl-CoA + 2 Reducedferredoxin in the cytosol. 2-oxobutanoate:ferredoxin 2-oxidoreductase (CoA-propionylating) (EC 1.2.7.1, 1.2.7.2), encoded by (OCPOBL_00450 or OCPOBL_19105 or OCPOBL_25175 or OCPOBL_28265) and (OCPOBL_00455 or OCPOBL_19100) and (OCPOBL_03960 or OCPOBL_11025 or OCPOBL_18810 or OCPOBL_26950) and OCPOBL_28275.